Peptide metabolism in Escherichia coli P0299438 3
Subsystem of AGORA2 Escherichia coli P0299438 3, a genome-scale metabolic model of Escherichia coli P0299438 3, version 2.01. It holds 18 reactions and 8 genes.

1. Hydrolysis of L-alanyl-L-aspartate, EC 3.4.11.23
   L-alanyl-L-aspartate + H2O <-> L-alanine + L-aspartate  (cytosol)
   Genes: ECP02994383_RS00835 or ECP02994383_RS23945 or ECP02994383_RS13710 or ECP02994383_RS05030 or ECP02994383_RS01330 or ECP02994383_RS04495 or ECP02994383_RS14375 or (ECP02994383_RS24460 or ECP02994383_RS04495)

2. Hydrolysis of L-alanyl-L-glutamine, EC 3.4.11.23
   L-alanyl-L-glutamine + H2O <-> L-alanine + L-glutamine  (cytosol)
   Genes: ECP02994383_RS00835 or ECP02994383_RS23945 or ECP02994383_RS13710 or ECP02994383_RS05030 or ECP02994383_RS01330 or ECP02994383_RS04495 or ECP02994383_RS14375 or (ECP02994383_RS24460 or ECP02994383_RS04495)

3. Hydrolysis of L-alanyl-L-glutamate, EC 3.4.11.23
   L-alanyl-L-glutamate + H2O <-> L-alanine + L-glutamate  (cytosol)
   Genes: ECP02994383_RS00835 or ECP02994383_RS23945 or ECP02994383_RS13710 or ECP02994383_RS05030 or ECP02994383_RS01330 or ECP02994383_RS04495 or ECP02994383_RS14375 or (ECP02994383_RS04495 or ECP02994383_RS24460)

4. Hydrolysis of L-alanylglycine, EC 3.4.11.23
   L-alanylglycine + H2O <-> L-alanine + Glycine  (cytosol)
   Genes: ECP02994383_RS00835 or ECP02994383_RS23945 or ECP02994383_RS13710 or ECP02994383_RS05030 or ECP02994383_RS01330 or ECP02994383_RS04495 or ECP02994383_RS14375 or (ECP02994383_RS24460 or ECP02994383_RS04495)

5. Hydrolysis of L-alanyl-L-histidine, EC 3.4.11.23
   L-alanyl-L-histidine + H2O <-> L-alanine + L-histidine  (cytosol)
   Genes: ECP02994383_RS00835 or ECP02994383_RS23945 or ECP02994383_RS13710 or ECP02994383_RS05030 or ECP02994383_RS01330 or ECP02994383_RS04495 or ECP02994383_RS14375 or (ECP02994383_RS24460 or ECP02994383_RS04495)

6. Hydrolysis of L-alanyl-L-leucine, EC 3.4.11.23
   L-alanyl-L-leucine + H2O <-> L-alanine + L-leucine  (cytosol)
   Genes: ECP02994383_RS00835 or ECP02994383_RS23945 or ECP02994383_RS13710 or ECP02994383_RS05030 or ECP02994383_RS01330 or ECP02994383_RS04495 or ECP02994383_RS14375 or (ECP02994383_RS24460 or ECP02994383_RS04495)

7. Hydrolysis of L-alanyl-L-threonine, EC 3.4.11.23
   L-alanyl-L-threonine + H2O <-> L-alanine + L-threonine  (cytosol)
   Genes: ECP02994383_RS00835 or ECP02994383_RS23945 or ECP02994383_RS13710 or ECP02994383_RS05030 or ECP02994383_RS01330 or ECP02994383_RS04495 or ECP02994383_RS14375 or (ECP02994383_RS24460 or ECP02994383_RS04495)

8. Hydrolysis of L-methionyl-L-alanine, EC 3.4.11.23
   H2O + L-methionyl-L-alanine <-> L-alanine + L-methionine  (cytosol)
   Genes: ECP02994383_RS00835 or ECP02994383_RS23945 or ECP02994383_RS13710 or ECP02994383_RS05030 or ECP02994383_RS01330 or ECP02994383_RS04495 or ECP02994383_RS14375 or (ECP02994383_RS24460 or ECP02994383_RS04495)

9. Hydrolysis of Glycyl-L-methionine, EC 3.4.11.23
   Glycyl-L-methionine + H2O <-> Glycine + L-methionine  (cytosol)
   Genes: ECP02994383_RS00835 or ECP02994383_RS23945 or ECP02994383_RS13710 or ECP02994383_RS05030 or ECP02994383_RS01330 or ECP02994383_RS04495 or ECP02994383_RS14375 or (ECP02994383_RS24460 or ECP02994383_RS04495)

10. Hydrolysis of Glycyl-L-asparagine, EC 3.4.11.23
   Glycyl-L-asparagine + H2O <-> L-asparagine + Glycine  (cytosol)
   Genes: ECP02994383_RS00835 or ECP02994383_RS23945 or ECP02994383_RS13710 or ECP02994383_RS05030 or ECP02994383_RS01330 or ECP02994383_RS04495 or ECP02994383_RS14375 or (ECP02994383_RS04495 or ECP02994383_RS24460)

11. Hydrolysis of Glycyl-L-aspartate, EC 3.4.11.23
   Glycyl-L-aspartate + H2O <-> L-aspartate + Glycine  (cytosol)
   Genes: ECP02994383_RS00835 or ECP02994383_RS23945 or ECP02994383_RS13710 or ECP02994383_RS05030 or ECP02994383_RS01330 or ECP02994383_RS04495 or ECP02994383_RS14375 or (ECP02994383_RS04495 or ECP02994383_RS24460)

12. Hydrolysis of Glycyl-L-glutamine, EC 3.4.11.23
   Glycyl-L-glutamine + H2O <-> L-glutamine + Glycine  (cytosol)
   Genes: ECP02994383_RS00835 or ECP02994383_RS23945 or ECP02994383_RS13710 or ECP02994383_RS05030 or ECP02994383_RS01330 or ECP02994383_RS04495 or ECP02994383_RS14375 or (ECP02994383_RS24460 or ECP02994383_RS04495)

13. Hydrolysis of Glycyl-L-glutamate, EC 3.4.11.23
   Glycyl-L-glutamate + H2O <-> L-glutamate + Glycine  (cytosol)
   Genes: ECP02994383_RS00835 or ECP02994383_RS23945 or ECP02994383_RS13710 or ECP02994383_RS05030 or ECP02994383_RS01330 or ECP02994383_RS04495 or ECP02994383_RS14375 or (ECP02994383_RS04495 or ECP02994383_RS24460)

14. Hydrolysis of Glycylleucine, EC 3.4.11.2
   Glycylleucine + H2O <-> Glycine + L-leucine  (cytosol)
   Genes: ECP02994383_RS00835 or ECP02994383_RS23945 or ECP02994383_RS13710 or ECP02994383_RS05030 or ECP02994383_RS01330 or ECP02994383_RS04495 or ECP02994383_RS14375 or (ECP02994383_RS04495 or ECP02994383_RS24460)

15. Hydrolysis of Glycylphenylalanine, EC 3.4.11.2
   Glycylphenylalanine + H2O <-> Glycine + L-phenylalanine  (cytosol)
   Genes: ECP02994383_RS00835 or ECP02994383_RS23945 or ECP02994383_RS13710 or ECP02994383_RS05030 or ECP02994383_RS01330 or ECP02994383_RS04495 or ECP02994383_RS14375 or (ECP02994383_RS04495 or ECP02994383_RS24460)

16. Hydrolysis of Prolylglycine, EC 3.4.13.18
   Glycylproline + H2O <-> Glycine + L-proline  (cytosol)
   Genes: ECP02994383_RS00835 or ECP02994383_RS23945 or ECP02994383_RS13710 or ECP02994383_RS05030 or ECP02994383_RS01330 or ECP02994383_RS04495 or ECP02994383_RS14375 or (ECP02994383_RS24460 or ECP02994383_RS04495)

17. Hydrolysis of Glycyl-L-tyrosine, EC 3.4.11.23
   Glycyl-L-tyrosine + H2O <-> Glycine + L-tyrosine  (cytosol)
   Genes: ECP02994383_RS00835 or ECP02994383_RS23945 or ECP02994383_RS13710 or ECP02994383_RS05030 or ECP02994383_RS01330 or ECP02994383_RS04495 or ECP02994383_RS14375 or (ECP02994383_RS24460 or ECP02994383_RS04495)

18. Gly-Cys aminopeptidase
   Gly-Cys + H2O -> L-cysteine + Glycine  (cytosol)
   Genes: ECP02994383_RS00835 or ECP02994383_RS23945 or ECP02994383_RS13710 or ECP02994383_RS05030 or ECP02994383_RS01330 or ECP02994383_RS04495 or ECP02994383_RS14375 or (ECP02994383_RS04495 or ECP02994383_RS24460)